Pathway: Two-component system - Stenotrophomonas maltophilia D457
KEGG pathway smz02020
Organism: Stenotrophomonas maltophilia D457 (Prokaryotes > Bacteria > other Gammaproteobacteria > Stenotrophomonas)
Derived from the reference map by orthology, which does not show that the pathway is active here.
Class: Environmental Information Processing > Signal transduction

Interactions and regulation (reference wiring, genes placed by orthology)
* Key: -> activation, -| inhibition, => induced expression, =| repressed expression, --- binding, -+- dissociation, ..> indirect effect, -/- lost interaction, ... state change.
* Orthophosphate is linked to phoR (relation type not given)
* phoR -> phoB (phosphorylation)
* phoB => phoA
* Magnesium cation is linked to phoQ (relation type not given)
* phoQ -> SMD_0261 [phoP] (phosphorylation)
* SMD_0261 [phoP] => SMD_0034 [phoN]
* Polymyxin B is linked to phoQ (relation type not given)
* Potassium cation is linked to SMD_0914 [envZ] (relation type not given)
* SMD_0914 [envZ] -> SMD_0913 [ompR] (phosphorylation)
* L-Fucose is linked to SMD_1407 [fusK] (relation type not given)
* creC -> creB (phosphorylation)
* D-Glucose is linked to SMD_0761 [rcsC]/SMD_0763 [rcsC] (relation type not given)
* Copper is linked to SMD_1493 [cusS]/SMD_2367 [cusS] (relation type not given)
* SMD_1493 [cusS]/SMD_2367 [cusS] -> cusR (phosphorylation)
* cusR => SMD_2135 [cusF]; cusB; cusA3
* smeS -> smeR (phosphorylation)
* smeR =| smeI/SMD_0912 [mdtA]; cusA4/smeJ; cusA5/smeK; smeA; smeB; smeC
* Potassium cation -> kdpD
* kdpD -> kdpE (phosphorylation)
* kdpE => kdpA; kdpB; kdpC
* SMD_0293 [desK] -> SMD_0294 [desR] (phosphorylation)
* qseC/SMD_3547 [tctE] -> tctD (phosphorylation)
* glnD -> glnB/glnB2/glnB3
* glnB/glnB2/glnB3 -> glnL
* glnL -> glnG (phosphorylation)
* glnG => glnA/SMD_1410 [glnA]
* Nitrogen is linked to glnL (relation type not given)
* pilS -> the complex of hydG + rpoN2/rpoN (phosphorylation)
* the complex of hydG + rpoN2/rpoN => pilA/SMD_3781 [pilA]
* the complex of pilJ + frzE + pilI -> pilG; pilH/pilH2 (phosphorylation)
* the complex of cheA/cheA2 + mcpA group (mcpA, SMD_4079 [mcp], SMD_1240 [mcp], SMD_3161 [mcp], SMD_2099 [mcp], SMD_2030 [mcp], SMD_2031 [mcp], SMD_3725 [mcp], SMD_3820 [mcp], SMD_4177 [mcp], SMD_2035 [mcp]) + cheW/SMD_2039 [cheW]/SMD_1889 [cheW] -> cheY2/cheY; cheB/SMD_1928 [cheB]; cheV (phosphorylation)
* cheB/SMD_1928 [cheB] -| mcpA group (demethylation)
* cheR/SMD_1927 [cheR] -> mcpA group (methylation)
* Colistin (INN)/Polymyxin B (INN) is linked to SMD_3333 [parS] (relation type not given)
* SMD_3333 [parS] -> SMD_3332 [parR] (phosphorylation)
* frzE -> SMD_3236 [chpB] (phosphorylation)
* SMD_3236 [chpB] -| pilJ (demethylation)
* SMD_3720 [algZ] -> SMD_3719 [algR] (phosphorylation)
* cis-11-Methyl-2-dodecenoic acid/12-Methyltetradecanoic acid is linked to rpfC (relation type not given)
* rpfC -> rpfG (phosphorylation)
* rpfC -+- rpfF
* rpfG ..> rpoN2/rpoN
* SMD_1721 [regB] -> SMD_1720 [regA] (phosphorylation)
* SMD_1720 [regA] => SMD_0168 [CYC]; petA; petB; petC; cydA/cioA; cydB/cioB; SMD_2857 [cydX]
* flgM -| fliA

Genes
* phoR (SMD_0851): Phosphate regulon sensor protein PhoR (SphS) [K07636; EC 2.7.13.3]
* phoB (SMD_0852): Phosphate regulon transcriptional regulatory protein PhoB (SphR) [K07657]
* phoA (SMD_3044): Alkaline phosphatase [K01077; EC 3.1.3.1]
* phoD (SMD_1689): Phosphodiesterase/alkaline phosphatase D [K01113; EC 3.1.3.1]
* phoD (SMD_2779): phosphodiesterase/alkaline phosphatase D [K01113; EC 3.1.3.1]
* pstS (SMD_1384): Phosphate ABC transporter, periplasmic phosphate-binding protein PstS (TC 3.A.1.7.1) [K02040]
* phoX (SMD_1385): Phosphate ABC transporter, periplasmic phosphate-binding protein PstS (TC 3.A.1.7.1) [K02040]
* phoQ (SMD_0262): Sensor protein PhoQ [K07637; EC 2.7.13.3]
* SMD_0261: DNA-binding response regulator [K07660]
* SMD_0034: Nonspecific acid phosphatase precursor [K09474; EC 3.1.3.2]
* SMD_0914: sensory histidine kinase in two-component regulatory system with OmpR [K07638; EC 2.7.13.3]
* SMD_0913: Two component transcriptional regulator, winged helix family [K07659]
* SMD_0510: hypothetical protein [K07639; EC 2.7.13.3]
* SMD_3130: Serine protease precursor MucD/AlgY associated with sigma factor RpoE [K04771; EC 3.4.21.107]
* creC (SMD_1275): Two-component response regulator CreC [K07641; EC 2.7.13.3]
* creB (SMD_1274): Two-component response regulator CreB [K07663]
* smeS (SMD_4024): Sensory histidine kinase [K07642; EC 2.7.13.3]
* smeR (SMD_4025): Response regulator BaeR [K07664]
* smeI (SMD_3873): membrane fusion protein precursor [K07799]
* SMD_0912: Probable RND efflux membrane fusion protein [K07799]
* cusA4 (SMD_0911): Cobalt-zinc-cadmium resistance protein CzcA Cation efflux system protein CusA [K07788]
* smeJ (SMD_3874): Acriflavin resistance plasma membrane protein [K07788]
* cusA5 (SMD_0910): Cobalt-zinc-cadmium resistance protein CzcA Cation efflux system protein CusA [K07789]
* smeK (SMD_3875): Acriflavin resistance plasma membrane protein [K07789]
* smeA (SMD_4023): Membrane fusion protein of RND family multidrug efflux pump [K18321]
* smeB (SMD_4022): RND efflux system, inner membrane transporter [K18322]
* smeC (SMD_4021): RND efflux system, outer membrane lipoprotein [K18323]
* SMD_1493: Heavy metal sensor histidine kinase [K07644; EC 2.7.13.3]
* SMD_2367: hypothetical protein [K07644; EC 2.7.13.3]
* cusR (SMD_2366): Copper-sensing two-component system response regulator CusR [K07665]
* SMD_2135: hypothetical protein [K07810]
* cusB (SMD_2132): Cobalt/zinc/cadmium efflux RND transporter,membrane fusion protein, CzcB family [K07798]
* cusA3 (SMD_2133): Cobalt-zinc-cadmium resistance protein CzcA Cation efflux system protein CusA [K07787]
* fliC2 (SMD_2075): Flagellar biosynthesis protein FliC [K02406]
* fliC (SMD_2076): Flagellar biosynthesis protein FliC [K02406]
* fliC3 (SMD_2077): Flagellar biosynthesis protein FliC [K02406]
* fliA (SMD_2046): RNA polymerase sigma factor for flagellar operon [K02405]
* motA (SMD_0478): Flagellar motor rotation protein MotA [K02556]
* motA2 (SMD_2042): Flagellar motor rotation protein MotA [K02556]
* kdpD (SMD_0325): Osmosensitive K channel histidine kinase KdpD [K07646; EC 2.7.13.3]
* kdpE (SMD_0324): DNA-binding response regulator KdpE [K07667]
* kdpA (SMD_0328): Potassium-transporting ATPase A chain [K01546]
* kdpB (SMD_0327): Potassium-transporting ATPase B chain [K01547; EC 7.2.2.6]
* kdpC (SMD_0326): Potassium-transporting ATPase C chain [K01548]
* SMD_3547: Two-component system sensor protein [K07649; EC 2.7.13.3]
* qseC (SMD_1259): sensor histidine kinase [K07649; EC 2.7.13.3]
* tctD (SMD_3548): Tricarboxylate transport transcriptional regulator TctD [K07774]
* SMD_0366: Heme A synthase, cytochrome oxidase biogenesis protein Cox15-CtaA [K02259; EC 1.17.99.9]
* dnaA (SMD_0001): Chromosomal replication initiator protein DnaA [K02313]
* phoB2 (SMD_0904): two component transcriptional regulator, winged helix family [K07671]
* lpiA (SMD_3084): membrane protein, putative [K14205; EC 2.3.2.3]
* SMD_3333: hypothetical protein [K18072; EC 2.7.13.3]
* SMD_3332: Transcriptional regulatory protein RstA [K18073]
* SMD_0392: D-alanyl-D-alanine dipeptidase [K08641; EC 3.4.13.22]
* SMD_1174: D-alanyl-D-alanine carboxypeptidase [K07260; EC 3.4.17.14]
* SMD_1265: TonB-dependent receptor Outer membrane receptor for ferrienterochelin and colicins [K19611]
* SMD_3720: Autolysin sensor kinase [K08082; EC 2.7.13.3]
* SMD_3719: Autolysis response regulater LytR [K08083]
* SMD_4058: ABC-type Na transport system, ATPase component [K09697; EC 7.2.2.4]
* SMD_4057: ABC-type Na efflux pump, permease component [K09696]
* SMD_1407: sensor kinase [K20263; EC 2.7.13.3]
* SMD_0761: Signal transduction histidine kinase [K07677; EC 2.7.13.3]
* SMD_0763: Signal transduction histidine kinase [K07677; EC 2.7.13.3]
* SMD_0166: two component transcriptional regulator, LuxR family [K07687]
* SMD_0760: two component transcriptional regulator, LuxR family [K07687]
* SMD_2925: two component transcriptional regulator, LuxR family [K07687]
* SMD_0320: two component transcriptional regulator, LuxR family [K07687]
* SMD_2149: two component transcriptional regulator, LuxR family [K07687]
* SMD_1724: BarA-associated response regulator UvrY (= GacA = SirA) [K07689]
* csrA (SMD_1681): Carbon storage regulator [K03563]
* SMD_0167: hypothetical protein [K07679; EC 2.7.13.3]
* SMD_3220: Beta-lactamase [K01467; EC 3.5.2.6]
* SMD_0293: Two-component sensor histidine kinase [K07778; EC 2.7.13.3]
* SMD_0294: Two-component system regulatory protein [K07693]
* SMD_1341: Sigma-fimbriae tip adhesin [K27078]
* SMD_1344: Sigma-fimbriae tip adhesin [K27078]
* SMD_1339: Sigma-fimbriae chaperone protein [K07346]
* SMD_1343: Sigma-fimbriae chaperone protein [K07346]
* mrkC (SMD_0597): outer membrane usher protein precursor [K07347]
* SMD_1342: Sigma-fimbriae usher protein [K07347]
* SMD_2505: Flp/Fap pilin component [K02651]
* SMD_0960: hypothetical protein [K02651]
* SMD_0954: SAF domain [K02279]
* SMD_2508: Flp pilus assembly protein RcpC/CpaB [K02279]
* SMD_0953: Type II/IV secretion system secretin RcpA/CpaC,associated with Flp pilus assembly [K02280]
* SMD_2509: Type II/IV secretion system secretin RcpA/CpaC,associated with Flp pilus assembly [K02280]
* SMD_2510: Probable pilus assembly protein [K02282]
* SMD_0952: Type II/IV secretion system ATP hydrolase TadA/VirB11/CpaF, TadA subfamily [K02283; EC 7.4.2.8]
* SMD_2511: Type II/IV secretion system ATP hydrolase TadA/VirB11/CpaF, TadA subfamily [K02283; EC 7.4.2.8]
* SMD_0951: type II secretion system protein [K12510]
* SMD_2512: Flp pilus assembly protein TadB [K12510]
* SMD_0950: Type II/IV secretion system protein TadC,associated with Flp pilus assembly [K12511]
* SMD_2513: type II secretion system protein [K12511]
* SMD_2514: Flp pilus assembly protein TadD, contains TPR repeats [K27079]
* SMD_2516: hypothetical protein [K27080]
* glnD (SMD_1346): [Protein-PII] uridylyltransferase [K00990; EC 2.7.7.59]
* glnB (SMD_0104): Nitrogen regulatory protein P-II [K04751]
* glnB2 (SMD_2138): nitrogen regulatory protein P-II [K04751]
* glnB3 (SMD_3957): Nitrogen regulatory protein P-II [K04751]
* glnL (SMD_0112): Two-component system sensor protein [K07708; EC 2.7.13.3]
* glnG (SMD_0113): Nitrogen regulation protein NR(I) [K07712]
* glnA (SMD_0103): Glutamine synthetase type I [K01915; EC 6.3.1.2]
* SMD_1410: glutamine synthetase family protein [K01915; EC 6.3.1.2]
* SMD_3994: Short chain fatty acids transporter [K02106]
* SMD_0118: 3-ketoacyl-CoA thiolase [K00626; EC 2.3.1.9]
* SMD_3106: 3-ketoacyl-CoA thiolase [K00626; EC 2.3.1.9]
* dctA (SMD_3542): C4-dicarboxylate transport protein [K11103]
* pilS (SMD_3356): Two-component sensor PilS [K02668; EC 2.7.13.3]
* hydG (SMD_3357): Type IV fimbriae expression regulatory protein PilR [K02667]
* rpoN2 (SMD_2069): RNA polymerase sigma-54 factor RpoN [K03092]
* rpoN (SMD_1034): RNA polymerase sigma-54 factor RpoN [K03092]
* pilA (SMD_3359): Type IV pilin PilA [K02650]
* SMD_3781: fimbrial protein [K02650]
* cheR (SMD_2029): Chemotaxis protein methyltransferase CheR [K00575; EC 2.1.1.80]
* SMD_1927: chemotaxis protein [K00575; EC 2.1.1.80]
* SMD_4079: chemotaxis protein [K03406]
* SMD_1240: Methyl-accepting chemotaxis protein I (serine chemoreceptor protein) [K03406]
* SMD_3161: Methyl-accepting chemotaxis protein I (serine chemoreceptor protein) [K03406]
* SMD_2099: Methyl-accepting chemotaxis protein [K03406]
* mcpA (SMD_2595): Methyl-accepting chemotaxis protein [K03406]
* SMD_2030: chemotaxis protein [K03406]
* SMD_2031: chemotaxis protein [K03406]
* SMD_3725: Methyl-accepting chemotaxis protein I (serine chemoreceptor protein) [K03406]
* SMD_3820: chemotaxis protein [K03406]
* SMD_4177: Methyl-accepting chemotaxis protein I (serine chemoreceptor protein) [K03406]
* SMD_2035: chemotaxis protein [K03406]
* cheW (SMD_2033): Positive regulator of CheA protein activity (CheW) [K03408]
* SMD_2039: chemotaxis protein [K03408]
* SMD_1889: hypothetical protein [K03408]
* cheA (SMD_2036): Signal transduction histidine kinase CheA [K03407; EC 2.7.13.3]
* cheA2 (SMD_2043): Signal transduction histidine kinase CheA [K03407; EC 2.7.13.3]
* cheY2 (SMD_2045): Chemotaxis regulator-transmits chemoreceptor signals to flagelllar motor components CheY [K03413]
* cheY (SMD_2037): Chemotaxis regulator-transmits chemoreceptor signals to flagelllar motor components CheY [K03413]
* cheB (SMD_2027): Chemotaxis response regulator protein-glutamate methylesterase CheB [K03412; EC 3.1.1.61, 3.5.1.44]
* SMD_1928: Protein-glutamate methylesterase [K03412; EC 3.1.1.61, 3.5.1.44]
* cheV (SMD_2089): Chemotaxis protein CheV [K03415]
* pilJ (SMD_3238): pilus biogenesis protein [K02660]
* pilI (SMD_3239): type IV pili signal transduction protein PilI [K02659]
* frzE (SMD_3237): Chemotaxis protein cheA [K06596]
* pilG (SMD_3241): twitching motility protein PilG [K02657]
* pilH (SMD_3170): twitching motility protein PilH [K02658]
* pilH2 (SMD_3240): twitching motility protein PilH [K02658]
* SMD_3236: Chemotaxis response regulator containing a CheY-like receiver domain and a methylesterase domain [K06597]
* SMD_3235: hypothetical protein [K06598]
* SMD_2165: Phytochrome, two-component sensor histidine kinase [K11354; EC 2.7.13.3]
* SMD_1924: two-component system regulatory protein [K13589]
* SMD_2067: Flagellar regulatory protein FleQ [K10941]
* rpfC (SMD_2015): Sensory/regulatory protein rpfC [K10715; EC 2.7.13.3]
* rpfG (SMD_2014): response regulator [K13815]
* crp (SMD_3900): Cyclic AMP receptor protein [K10914]
* rpfF (SMD_2016): RpfF protein [K13816]
* SMD_1721: Sensor histidine kinase PrrB (RegB) [K15011; EC 2.7.13.3]
* SMD_1720: Dna binding response regulator PrrA (RegA) [K15012]
* petA (SMD_1430): Ubiquinol-cytochrome C reductase iron-sulfur subunit [K00411; EC 7.1.1.8]
* petB (SMD_1431): Ubiquinol--cytochrome c reductase, cytochrome B subunit [K00412]
* petC (SMD_1432): ubiquinol cytochrome C oxidoreductase,cytochrome C1 subunit [K00413]
* SMD_0168: Cytochrome c [K08738]
* cydA (SMD_2855): Cytochrome d ubiquinol oxidase subunit I [K00425; EC 7.1.1.7]
* cioA (SMD_4109): putative Cytochrome bd2, subunit I [K00425; EC 7.1.1.7]
* cydB (SMD_2856): Cytochrome d ubiquinol oxidase subunit II [K00426; EC 7.1.1.7]
* cioB (SMD_4108): putative Cytochrome bd2, subunit II [K00426; EC 7.1.1.7]
* SMD_2857: hypothetical protein [K00424; EC 7.1.1.7]
* tolC (SMD_3531): Type I secretion outer membrane protein, TolC precursor [K12340]
* SMD_1469: Low molecular weight protein tyrosine phosphatase [K25307; EC 3.1.3.48]
* wecB (SMD_0599): UDP-N-acetylglucosamine 2-epimerase [K01791; EC 5.1.3.14]
* SMD_2388: Iron siderophore sensor protein [K07165]
* SMD_1205: Putative transmembrane sensor [K07165]
* SMD_1687: putative FecR [K07165]
* fecR2 (SMD_2571): FecR protein [K07165]
* fecR (SMD_2416): Sigma factor regulator VreR (cytoplasmic membrane-localized) of trans-envelope signaling system [K07165]
* SMD_3501: Iron siderophore sensor protein [K07165]
* flgM (SMD_2091): Negative regulator of flagellin synthesis FlgM [K02398]
